Vitamin b6 metabolism in Saccharomyces cerevisiae S288C
Subsystem of Model Exported from COBRA Toolbox (hongzhonglu/yeast_GEM_multi_omics_analysis), a genome-scale metabolic model of Saccharomyces cerevisiae S288C. It holds 3 reactions and 2 genes.

1. 4-hydroxy-L-threonine synthase (r_0069)
   4-(phosphonooxy)-L-threonine + H2O => 4-hydroxy-L-threonine + phosphate  (cytoplasm)
   Genes: THR4 [YCR053W]

2. pyridoxamine phosphatase (r_2027)
   H2O + pyridoxamine 5'-phosphate => phosphate + pyridoxamine  (cytoplasm)

3. Pyridoxine:NADP+ 4-oxidoreductase (r_4330)
   NADP(+) + pyridoxine <=> H+ + NADPH + pyridoxal  (cytoplasm)
   Genes: YPR127W
   Note: added after new annotation (PR #142)